One subsystem of EMBL GEMs Sinorhizobium fredii HH103, a genome-scale metabolic model of Sinorhizobium fredii HH103: 5 reactions and 3 genes.
The model file names no subsystems; reactions are grouped by the subsystem or pathway that their identifiers have in BiGG, VMH, KEGG or MetaCyc, so a group may be only a fragment of its pathway.

reaction | equation | compartment | EC | gene rule | PMID
Acetoin dehydrogenase | NAD+ + R Acetoin -> H+ + NADH + Diacetyl | cytosol | 1.1.1.303 | WP_037453182.1 | -
Acetoin dehydrogenase | NADP+ + R Acetoin -> H+ + NADPH + Diacetyl | cytosol | - | WP_037453182.1 | -
Butyrate kinase | ATP + Butyrate (n-C4:0) -> ADP + Butanoyl phosphate | cytosol | 2.7.2.7 | - | -
Phosphate butyryltransferase | Butanoyl-CoA + Phosphate <-> CoA + Butanoyl phosphate | cytosol | 2.3.1.19 | WP_014331799.1 | -
HCO3 equilibration reaction | CO2 + H2O <-> H+ + Bicarbonate | cytosol | 4.2.1.1 | WP_014330344.1 (can also be spontaneous) | -

Subsystem: Butanoate metabolism